One subsystem of ARA (lmarmiesse/TIMViz), a genome-scale metabolic model of Arabidopsis thaliana: 4 reactions and 25 genes.

- L-valine + 2-oxoglutarate <=> L-glutamate + 3-methyl-2-oxobutanoate in the cytosol. Valine transaminase (EC 2.6.1.42), encoded by BCAT7 or AT1G50110 or GQT-2450 or GQT-2449 or GQT-2265 or GQT-967 or GQT-502 or GQT-279 or GQT-278 or GQT-117 or BCAT3 or BCAT-2 or BCAT-1 or ATBCAT-5 or BCAT7 or AT1G50110 or GQT-2450 or GQT-2449 or GQT-2265 or GQT-967 or GQT-502 or GQT-279 or GQT-278 or GQT-117 or BCAT3 or BCAT-2 or BCAT-1 or ATBCAT-5.
- H+ + 2 pyruvate => (S)-2-acetolactate + CO2 in the cytosol. ACETOLACTSYN-RXN (EC 2.2.1.6), encoded by VAT1 or AT2G31810 or GQT-1038 or GQT-330 or GQT-329 or CSR1.
- H+ + NADPH + (S)-2-acetolactate => NADP+ + 2,3-dihydroxy-3-methylbutanoate in the cytosol. ketol-acid reductoisomerase (EC 1.1.1.86), encoded by GQT-1290 or GQT-1289 or AT3G58610.
- 2,3-dihydroxy-3-methylbutanoate => H2O + 3-methyl-2-oxobutanoate in the cytosol. DIHYDROXYISOVALDEHYDRAT-RXN (EC 4.2.1.9), encoded by GQT-1269 or AT3G23940.

Genes: GQT-1290, GQT-1289, AT3G58610, BCAT7, AT1G50110, GQT-2450, GQT-2449, GQT-2265, GQT-967, GQT-502, GQT-279, GQT-278, GQT-117, BCAT3, BCAT-2, BCAT-1, ATBCAT-5, VAT1, AT2G31810, GQT-1038, GQT-330, GQT-329, CSR1, GQT-1269, AT3G23940

Subsystem: valine biosynthesis